One subsystem of 1682.258 (emmamglass/ProbioticsAndWomensHealth), a genome-scale metabolic model of Bifidobacterium longum subsp. infantis: 17 reactions and 24 genes.
The model file names no subsystems; reactions are grouped by the subsystem or pathway that their identifiers have in BiGG, VMH, KEGG or MetaCyc, so a group may be only a fragment of its pathway.
Identifiers like ldn:H9L06_04415 are KEGG genes, often of other species, which seem to stand in for this genome's matching genes.

1. L-aspartate:NADP+ oxidoreductase (deaminating), EC 1.4.1.21
   NADP + L-Aspartate <=> NADPH + H+ + Iminoaspartate  (cytosol)
   Genes: ldn:H9L06_04415

2. Quinolinate Synthase, EC 2.5.1.72
   Glycerone-phosphate + Iminoaspartate => Quinolinate + 2 H2O + Phosphate + H+  (cytosol)
   Genes: blo:BL1374 or saga:M5M_19155

3. L-aspartate:NAD+ oxidoreductase (deaminating), EC 1.4.1.21
   NAD + L-Aspartate <=> NADH + H+ + Iminoaspartate  (cytosol)
   Genes: ldn:H9L06_04415

4. Nad(P)(+) Transhydrogenase (B-Specific), EC 1.6.1.1, 1.6.1.2, 1.6.1.3
   NAD + NADPH <=> NADH + NADP  (cytosol)
   Genes: bll:BLJ_0896 or blo:BL0857 or bln:Blon_1578

5. NAD diphosphatase, EC 3.6.1.22, 3.6.1.9
   H2O + NAD => AMP + 2 H+ + Nicotinamide ribonucleotide  (cytosol)
   Genes: bln:Blon_2074

6. Atp:Nicotinamide-Nucleotide Adenylyltransferase, Nucleus, EC 2.7.7.1, 2.7.7.18
   Nicotinamide ribonucleotide + ATP <=> NAD + PPi  (cytosol)
   Genes: blon:BLIJ_1909 or mul:MUL_3692

7. Nicotinamide ribonucleotide phosphohydrolase, EC 3.1.3.5
   H2O + Nicotinamide ribonucleotide <=> Phosphate + N-Ribosylnicotinamide  (cytosol)
   Genes: elm:ELI_2095 or bih:BIP78_1623 or bln:Blon_2163

8. N-ribosylnicotinamide ribohydrolase, EC 3.2.2.-, 3.2.2.1
   N-Ribosylnicotinamide + H2O => Nicotinamide + beta-D-Ribofuranose + H+  (cytosol)
   Genes: bll:BLJ_0354 or badl:BADO_1303 or bln:Blon_2007 or bln:Blon_0638

9. Nicotinamidase, EC 3.5.1.19, 3.5.1.4
   H2O + Nicotinamide <=> Niacin + NH3  (cytosol)
   Genes: bln:Blon_1622 or prv:G7070_02215

10. Nicotinate Phosphoribosyltransferase, EC 2.4.2.11
   PPi + Nicotinate ribonucleotide <=> PRPP + Niacin  (cytosol)
   Genes: aaxa:NCTC10138_01451 or bll:BLJ_0383

11. Nicotinamide-D-ribonucleotide amidohydrolase, EC 3.5.1.42
   H2O + Nicotinamide ribonucleotide <=> NH3 + Nicotinate ribonucleotide  (cytosol)
   Genes: bll:BLJ_1188

12. Atp:Nicotinamide-Nucleotide Adenylyltransferase, Nucleus, EC 2.7.7.1, 2.7.7.18
   Nicotinate ribonucleotide + ATP => Deamido-NAD + PPi  (cytosol)
   Genes: blon:BLIJ_1909 or mul:MUL_3692

13. Nad(+) Synthase (Glutamine-Hydrolysing), EC 6.3.5.1
   H2O + ATP + L-Glutamine + Deamido-NAD => NAD + PPi + AMP + L-Glutamate + 2 H+  (cytosol)
   Genes: bln:Blon_1717

14. Deamino-NAD+ nucleotidohydrolase, EC 3.6.1.22, 3.6.1.9
   H2O + Deamido-NAD <=> AMP + 2 H+ + Nicotinate ribonucleotide  (cytosol)
   Genes: bln:Blon_2074

15. Nicotinate D-ribonucleotide phosphohydrolase, EC 3.1.3.5
   H2O + Nicotinate ribonucleotide => Nicotinate D-ribonucleoside + Phosphate  (cytosol)
   Genes: elm:ELI_2095 or bih:BIP78_1623 or bln:Blon_2163

16. Rxnbwi-19.X, EC 2.7.1.23
   ATP + NAD <=> NADP + ADP + H+  (cytosol)
   Genes: bln:Blon_1862

17. L-Aspartate Oxidase, EC 1.4.3.16
   O2 + L-Aspartate => H2O2 + Iminoaspartate  (cytosol)
   Genes: bll:BLJ_1226

Genes: bll:BLJ_0354, badl:BADO_1303, bln:Blon_2007, bln:Blon_0638, blo:BL1374, saga:M5M_19155, blon:BLIJ_1909, mul:MUL_3692, bln:Blon_1622, prv:G7070_02215, ldn:H9L06_04415, bln:Blon_1717, bll:BLJ_0896, blo:BL0857, bln:Blon_1578, bln:Blon_2074, elm:ELI_2095, bih:BIP78_1623, bln:Blon_2163, bln:Blon_1862, aaxa:NCTC10138_01451, bll:BLJ_0383, bll:BLJ_1188, bll:BLJ_1226

Subsystem: Nicotinate and nicotinamide metabolism